GCA_900447045.1 (dienerlab/2026_strain_course): octane oxidation
Organism: an organism or community that the file does not name
59 reactions and 2 genes.

- H2O + NADP + 2,5-Dioxopentanoate <=> 2 H+ + NADPH + 2-Oxoglutarate in the cytosol. 2,5-dioxopentanoate:NADP+ 5-oxidoreductase (EC 1.2.1.3), encoded by UAWH01000005_1_106 or UAWH01000014_1_374.
- H2O + NAD + Acetaldehyde => 2 H+ + NADH + Acetate in the cytosol. Acetaldehyde:NAD+ oxidoreductase (EC 1.2.1.3), encoded by UAWH01000005_1_106 or UAWH01000014_1_374.
- 2 H+ + NADH + beta-Alanine <=> H2O + NAD + 3-Aminopropanal in the cytosol. 3-aminopropanal:NAD+ oxidoreductase (EC 1.2.1.3), encoded by UAWH01000005_1_106 or UAWH01000014_1_374.
- ATP + CoA + Butyrate => PPi + H+ + AMP + Butyryl-CoA in the cytosol. Butanoate:CoA ligase (AMP-forming) (EC 6.2.1.2, 6.2.1.3), no gene assigned.
- ATP + CoA + Palmitate => PPi + H+ + AMP + Palmitoyl-CoA in the cytosol. Palmitate:CoA ligase (AMP-forming) (EC 6.2.1.2, 6.2.1.3), no gene assigned.
- H2O + NAD + D-Glyceraldehyde => 2 H+ + NADH + Glycerate in the cytosol. D-Glyceraldehyde:NAD+ oxidoreductase (EC 1.2.1.3), encoded by UAWH01000005_1_106 or UAWH01000014_1_374.
- H2O + NADP + 4-Aminobutanal => 2 H+ + NADPH + GABA in the cytosol. 4-Aminobutyraldehyde:NAD+ oxidoreductase (EC 1.2.1.3), encoded by UAWH01000005_1_106 or UAWH01000014_1_374.
- H2O + NAD + 4-Aminobutanal => 2 H+ + NADH + GABA in the cytosol. 4-aminobutanal:NAD+ 1-oxidoreductase (EC 1.2.1.3), encoded by UAWH01000005_1_106 or UAWH01000014_1_374.
- H2O + NAD + Indoleacetaldehyde <=> 2 H+ + NADH + Indoleacetate in the cytosol. Indole-3-acetaldehyde:NAD+ oxidoreductase (EC 1.2.1.3), encoded by UAWH01000005_1_106 or UAWH01000014_1_374.
- H2O + NAD + 2-Propyn-1-al <=> 2 H+ + NADH + Propynoate in the cytosol. 2-Propyn-1-al:NAD+ oxidoreductase (EC 1.2.1.3), encoded by UAWH01000005_1_106 or UAWH01000014_1_374.
- 2 H2O + NAD + Glucurone => 3 H+ + NADH + D-Glucarate in the cytosol. D-Glucuronolactone:NAD+ oxidoreductase (EC 1.2.1.3), encoded by UAWH01000005_1_106 or UAWH01000014_1_374.
- H2O + NAD + 4-Trimethylammoniobutanal <=> 2 H+ + NADH + gamma-butyrobetaine in the cytosol. 4-Trimethylammoniobutanal:NAD+ 1-oxidoreductase (EC 1.2.1.3), encoded by UAWH01000005_1_106 or UAWH01000014_1_374.
- H2O + NAD + Protocatechuatealdehyde <=> 2 H+ + NADH + Homoprotocatechuate in the cytosol. 3,4-Dihydroxyphenylacetaldehyde:NAD+ oxidoreductase (EC 1.2.1.3), encoded by UAWH01000005_1_106 or UAWH01000014_1_374.
- H2O + NAD + 3-Oxo-2-methylpropanoate <=> 2 H+ + NADH + Methylmalonate in the cytosol. (S)-Methylmalonate semialdehyde:NAD+ oxidoreductase (EC 1.2.1.3), encoded by UAWH01000005_1_106 or UAWH01000014_1_374.
- H2O + NAD + Imidazole acetaldehyde <=> 2 H+ + NADH + 4-Imidazoleacetate in the cytosol. Imidazole acetaldehyde:NAD+ oxidoreductase (EC 1.2.1.3), encoded by UAWH01000005_1_106 or UAWH01000014_1_374.
- H2O + NAD + 3alpha,7alpha-Dihydroxy-5beta-cholestan-26-al <=> 2 H+ + NADH + 3alpha,7alpha-Dihydroxy-5beta-cholestanate in the cytosol. 3alpha,7alpha-Dihydroxy-5beta-cholestan-26-al:NAD+ oxidoreductase (EC 1.2.1.3), encoded by UAWH01000005_1_106 or UAWH01000014_1_374.
- H2O + NAD + 3,4-Dihydroxymandelaldehyde <=> 2 H+ + NADH + Dihydroxymandelic acid in the cytosol. 3,4-Dihydroxymandelaldehyde:NAD+ oxidoreductase (EC 1.2.1.3), encoded by UAWH01000005_1_106 or UAWH01000014_1_374.
- H2O + NAD + 3-Methoxy-4-hydroxyphenylglycolaldehyde <=> 2 H+ + NADH + Vanillylmandelic acid in the cytosol. 3-Methoxy-4-hydroxyphenylglycolaldehyde:NAD+ oxidoreductase (EC 1.2.1.3), encoded by UAWH01000005_1_106 or UAWH01000014_1_374.
- H2O + NAD + 5-Hydroxyindoleacetaldehyde <=> 2 H+ + NADH + 5-Hydroxyindoleacetate in the cytosol. 5-Hydroxyindoleacetaldehyde:NAD+ oxidoreductase (EC 1.2.1.3), encoded by UAWH01000005_1_106 or UAWH01000014_1_374.
- H2O + NAD + N4-Acetylaminobutanal <=> 2 H+ + NADH + 4-Acetamidobutanoate in the cytosol. N4-Acetylaminobutanal:NAD+ oxidoreductase (EC 1.2.1.3), encoded by UAWH01000005_1_106 or UAWH01000014_1_374.
- H2O + NAD + 2-Chloroethanal <=> 2 H+ + NADH + Chloroacetic acid in the cytosol. Chloroacetaldehyde:NAD+ oxidoreductase (EC 1.2.1.3), encoded by UAWH01000014_1_374.
- H2O + NAD + Perillaldehyde <=> 2 H+ + NADH + Perillic acid in the cytosol. Aldehyde:NAD+ oxidoreductase (EC 1.2.1.3), encoded by UAWH01000005_1_106 or UAWH01000014_1_374.
- ATP + CoA + fa1 => PPi + AMP + fa1coa in the cytosol. FACOAL140(ISO) (EC 6.2.1.2, 6.2.1.3), no gene assigned.
- ATP + CoA + fa4 => PPi + AMP + fa4coa in the cytosol. FACOAL150(anteiso) (EC 6.2.1.2, 6.2.1.3), no gene assigned.
- ATP + CoA + fa3 => PPi + AMP + fa3coa in the cytosol. FACOAL150(ISO) (EC 6.2.1.2, 6.2.1.3), no gene assigned.
- ATP + CoA + fa6 => PPi + AMP + fa6coa in the cytosol. FACOAL160(ISO) (EC 6.2.1.2, 6.2.1.3), no gene assigned.
- ATP + CoA + fa12 => PPi + AMP + fa12coa in the cytosol. FACOAL170(anteiso) (EC 6.2.1.2, 6.2.1.3), no gene assigned.
- ATP + CoA + fa11 => PPi + AMP + fa11coa in the cytosol. FACOAL170(ISO) (EC 6.2.1.2, 6.2.1.3), no gene assigned.
- ATP + CoA + Myristic acid => PPi + H+ + AMP + Myristoyl-CoA in the cytosol. acyl-coenzyme A ligase (EC 6.2.1.2, 6.2.1.3), no gene assigned.
- ATP [cytosol] + CoA [cytosol] + H+ [extracellular space] + Decanoate [extracellular space] => PPi [cytosol] + 2 H+ [cytosol] + AMP [cytosol] + Decanoyl-CoA [cytosol]. fatty-acid-CoA ligase (decanoate transport via vectoral Co-A coupling) (EC 6.2.1.2, 6.2.1.3), no gene assigned.
- ATP [cytosol] + CoA [cytosol] + H+ [extracellular space] + ddca [extracellular space] => PPi [cytosol] + 2 H+ [cytosol] + AMP [cytosol] + Lauroyl-CoA [cytosol]. fatty-acid-CoA ligase (dodecanoate transport via vectoral Co-A coupling) (EC 6.2.1.2, 6.2.1.3), no gene assigned.
- ATP [cytosol] + CoA [cytosol] + H+ [extracellular space] + Myristic acid [extracellular space] => PPi [cytosol] + 2 H+ [cytosol] + AMP [cytosol] + Myristoyl-CoA [cytosol]. fatty-acid-CoA ligase (tetradecanoate transport via vectoral Co-A coupling) (EC 6.2.1.2, 6.2.1.3), no gene assigned.
- ATP [cytosol] + CoA [cytosol] + H+ [extracellular space] + tetradecenoate [extracellular space] => PPi [cytosol] + H+ [cytosol] + AMP [cytosol] + Tetradecenoyl-CoA [cytosol]. fatty-acid-CoA ligase (tetradecenoate transport via vectoral Co-A coupling) (EC 6.2.1.2, 6.2.1.3), no gene assigned.
- ATP [cytosol] + CoA [cytosol] + H+ [extracellular space] + Palmitate [extracellular space] => PPi [cytosol] + 2 H+ [cytosol] + AMP [cytosol] + Palmitoyl-CoA [cytosol]. fatty-acid-CoA ligase (hexadecanoate transport via vectoral Co-A coupling) (EC 6.2.1.2, 6.2.1.3), no gene assigned.
- ATP [cytosol] + CoA [cytosol] + H+ [extracellular space] + hexadecenoate [extracellular space] => PPi [cytosol] + H+ [cytosol] + AMP [cytosol] + Hexadecenoyl-CoA [cytosol]. fatty-acid-CoA ligase (hexadecenoate transport via vectoral Co-A coupling) (EC 6.2.1.2, 6.2.1.3), no gene assigned.
- ATP [cytosol] + CoA [cytosol] + H+ [extracellular space] + ocdca [extracellular space] => PPi [cytosol] + 2 H+ [cytosol] + AMP [cytosol] + strcoa [cytosol]. fatty-acid-CoA ligase (octadecanoate transport via vectoral Co-A coupling) (EC 6.2.1.2, 6.2.1.3), no gene assigned.
- ATP [cytosol] + CoA [cytosol] + H+ [extracellular space] + octadecenoate [extracellular space] => PPi [cytosol] + H+ [cytosol] + AMP [cytosol] + Octadecenoyl-CoA [cytosol]. fatty-acid-CoA ligase (octadecenoate transport via vectoral Co-A coupling) (EC 6.2.1.2, 6.2.1.3), no gene assigned.
- ATP [cytosol] + CoA [cytosol] + H+ [extracellular space] + Hexanoate [extracellular space] => PPi [cytosol] + 2 H+ [cytosol] + AMP [cytosol] + Hexanoyl-CoA [cytosol]. fatty-acid-CoA ligase (hexanoate transport via vectoral Co-A coupling) (EC 6.2.1.2, 6.2.1.3), no gene assigned.
- ATP [cytosol] + CoA [cytosol] + H+ [extracellular space] + octanoate [extracellular space] => PPi [cytosol] + 2 H+ [cytosol] + AMP [cytosol] + Octanoyl-CoA [cytosol]. fatty-acid-CoA ligase (octanoate transport via vectoral Co-A coupling) (EC 6.2.1.2, 6.2.1.3), no gene assigned.
- ATP + CoA + octadecynoate => PPi + AMP + Octadecynoyl-CoA in the cytosol. fatty-acid--CoA ligase (octadecynoate) (EC 6.2.1.2, 6.2.1.3), no gene assigned.
- ATP + CoA + ocdca => PPi + H+ + AMP + strcoa in the cytosol. acyl-coenzyme A ligase (EC 6.2.1.2, 6.2.1.3), no gene assigned.
- ATP + CoA + ddca => PPi + H+ + AMP + Lauroyl-CoA in the cytosol. acyl-coenzyme A ligase (EC 6.2.1.2, 6.2.1.3), no gene assigned.
- ATP + CoA + Decanoate => PPi + H+ + AMP + Decanoyl-CoA in the cytosol. fatty-acid--CoA ligase (decanoate), peroxisomal (EC 6.2.1.2, 6.2.1.3), no gene assigned.
- H2O + NAD + octanal <=> 2 H+ + NADH + octanoate in the cytosol. 1-octanal dehydrogenase (NAD+) (EC 1.2.1.3), encoded by UAWH01000005_1_106 or UAWH01000014_1_374.
- ATP + CoA + octanoate => PPi + H+ + AMP + Octanoyl-CoA in the cytosol. octanoyl-CoA ligase (EC 6.2.1.2, 6.2.1.3), no gene assigned.
- H2O + NAD + 1-Octanal <=> 2 H+ + NADH + octanoate in the cytosol. fatty aldehyde dehydrogenase (EC 1.2.1.3), encoded by UAWH01000005_1_106 or UAWH01000014_1_374.
- ATP + CoA + Fatty acid (Iso-C16:1) <=> PPi + H+ + AMP + Iso-C16:1 CoA in the cytosol. fatty-acid--CoA ligase (Iso-C16:1) (EC 6.2.1.2, 6.2.1.3), no gene assigned.
- ATP + CoA + Fatty acid (Anteiso-C17:1) <=> PPi + H+ + AMP + Anteiso-C17:1 CoA in the cytosol. fatty-acid--CoA ligase (anteiso-C17:1) (EC 6.2.1.2, 6.2.1.3), no gene assigned.
- ATP + CoA + Fatty acid (Iso-C17:1) <=> PPi + H+ + AMP + Iso-C17:1 CoA in the cytosol. fatty-acid--CoA ligase (Iso-C17:1) (EC 6.2.1.2, 6.2.1.3), no gene assigned.
- ATP + CoA + fa1 => PPi + AMP + Iso-C14:0 CoA in the cytosol. fatty-acid--CoA ligase (Iso-C14:0) (EC 6.2.1.2, 6.2.1.3), no gene assigned.
- ATP + CoA + fa4 => PPi + AMP + Anteiso-C15:0 CoA in the cytosol. fatty-acid--CoA ligase (anteiso-C15:0) (EC 6.2.1.2, 6.2.1.3), no gene assigned.
- ATP + CoA + fa3 => PPi + AMP + Iso-C15:0 CoA in the cytosol. fatty-acid--CoA ligase (Iso-C15:0) (EC 6.2.1.2, 6.2.1.3), no gene assigned.
- ATP + CoA + fa6 => PPi + AMP + Iso-C16:0 CoA in the cytosol. fatty-acid--CoA ligase (Iso-C16:0) (EC 6.2.1.2, 6.2.1.3), no gene assigned.
- ATP + CoA + fa11 => PPi + AMP + Iso-C17:0 CoA in the cytosol. fatty-acid--CoA ligase (Iso-C17:0) (EC 6.2.1.2, 6.2.1.3), no gene assigned.
- H2O + NAD + 1-Octanal => 2 H+ + NADH + octanoate in the cytosol. octanal dehydrogenase (EC 1.2.1.3), encoded by UAWH01000005_1_106 or UAWH01000014_1_374.
- ATP + CoA + Oleate => PPi + H+ + AMP + cis-octadec-9-enoyl-coa in the cytosol. acyl coa transferase (c18:1(c9)) (EC 6.2.1.2, 6.2.1.3), no gene assigned.
- H2O + NADP + Acetaldehyde => 2 H+ + NADPH + Acetate in the cytosol. aldehyde dehydrogenase, putative / antiquitin, putative (EC 1.2.1.3), encoded by UAWH01000005_1_106 or UAWH01000014_1_374.
- H2O + NAD + 3-Butyn-1-al <=> 2 H+ + NADH + 3-Butynoate in the cytosol. 3-Butyn-1-al:NAD+ oxidoreductase (EC 1.2.1.3), encoded by UAWH01000005_1_106 or UAWH01000014_1_374.
- H2O + NAD + 2-Oxopropanal => 2 H+ + Pyruvate + NADH in the cytosol. ALDEHYDE DEHYDROGENASE (EC 1.2.1.3), encoded by UAWH01000005_1_106 or UAWH01000014_1_374.